One subsystem of Lactobacillus fermentum strain RI-508 (Tjmoutinho/Lactobacillus), a genome-scale metabolic model of Limosilactobacillus fermentum: 16 reactions and 24 genes.
The model file names no subsystems; reactions are grouped by the subsystem or pathway that their identifiers have in BiGG, VMH, KEGG or MetaCyc, so a group may be only a fragment of its pathway.

1. ATP:D-ribose 5-phosphotransferase, EC 2.7.1.15
   ATP + D-Ribose ⇌ ADP + H+ + ribose-5-phosphate  (cytosol)
   Genes: 1613_._128_._peg_._1257 or 1613_._128_._peg_._1261 or 1613_._128_._peg_._1357

2. ATP:D-ribose-5-phosphate diphosphotransferase, EC 2.7.6.1
   ATP + ribose-5-phosphate ⇌ AMP + H+ + PRPP  (cytosol)
   Genes: 1613_._128_._peg_._707 or 1613_._128_._peg_._775

3. Sedoheptulose-7-phosphate:D-glyceraldehyde-3-phosphate glycolaldehyde transferase, EC 2.2.1.1
   Glyceraldehyde3-phosphate + Sedoheptulose7-phosphate ⇌ ribose-5-phosphate + D-Xylulose5-phosphate  (cytosol)
   Genes: 1613_._128_._peg_._1441 or 1613_._128_._peg_._1444

4. D-Ribose 1,5-phosphomutase, EC 5.4.2.2, 5.4.2.7
   Ribose 1-phosphate ⇌ ribose-5-phosphate  (cytosol)
   Genes: 1613_._128_._peg_._1649 or 1613_._128_._peg_._1899

5. D-Ribulose-5-phosphate 3-epimerase, EC 5.1.3.1
   D-Ribulose5-phosphate ⇌ D-Xylulose5-phosphate  (cytosol)
   Genes: 1613_._128_._peg_._1436 or 1613_._128_._peg_._1700

6. D-Xylulose 5-phosphate D-glyceraldehyde-3-phosphate-lyase (adding phosphate; acetyl-phosphate-forming), EC 4.1.2.22, 4.1.2.9
   Phosphate + D-Xylulose5-phosphate → H2O + Glyceraldehyde3-phosphate + Acetylphosphate  (cytosol)
   Genes: 1613_._128_._peg_._1733

7. sedoheptulose-7-phosphate:D-glyceraldehyde-3-phosphate glyceronetransferase, EC 2.2.1.2
   Glyceraldehyde3-phosphate + Sedoheptulose7-phosphate ⇌ D-fructose-6-phosphate + D-Erythrose4-phosphate  (cytosol)
   Genes: 1613_._128_._peg_._1443

8. 2-deoxy-D-ribose-5-phosphate acetaldehyde-lyase (D-glyceraldehyde-3-phosphate-forming), EC 4.1.2.4
   deoxyribose-5-phosphate ⇌ Acetaldehyde + Glyceraldehyde3-phosphate  (cytosol)
   Genes: 1613_._128_._peg_._1259 or 1613_._128_._peg_._1650

9. ATP:2-dehydro-3-deoxy-D-gluconate 6-phosphotransferase, EC 2.7.1.178, 2.7.1.45
   ATP + 2-keto-3-deoxygluconate ⇌ ADP + H+ + 2-Keto-3-deoxy-6-phosphogluconate  (cytosol)
   Genes: 1613_._128_._peg_._1555 or 1613_._128_._peg_._1557

10. ATP:(R)-glycerate 2-phosphotransferase, EC 2.7.1.-, 2.7.1.165, 2.7.1.31
   ATP + Glycerate ⇌ ADP + H+ + 2-Phospho-D-glycerate  (cytosol)
   Genes: 1613_._128_._peg_._815

11. 2-Deoxy-D-ribose 1-phosphate 1,5-phosphomutase, EC 5.4.2.7
   deoxyribose-1-phosphate ⇌ deoxyribose-5-phosphate  (cytosol)
   Genes: 1613_._128_._peg_._1649

12. Deoxyribokinase, EC 2.7.1.15
   ADP + H+ + deoxyribose-5-phosphate ⇌ ATP + Thyminose  (cytosol)
   Genes: 1613_._128_._peg_._1257 or 1613_._128_._peg_._1261 or 1613_._128_._peg_._1357

13. ATP:D-Gluconate 6-phosphotransferase, EC 2.7.1.12
   ATP + GLCN ⇌ ADP + H+ + 6-Phospho-D-gluconate  (cytosol)
   Genes: (1613_._128_._peg_._1145 or 1613_._128_._peg_._1716) or (1613_._128_._peg_._1145 or 1613_._128_._peg_._1716)

14. 6-Phospho-D-gluconate:NADP+ 2-oxidoreductase (decarboxylating), EC 1.1.1.351, 1.1.1.44
   NADP + 6-Phospho-D-gluconate → NADPH + CO2 + D-Ribulose5-phosphate  (cytosol)
   Genes: 1613_._128_._peg_._457

15. beta-D-Glucose-6-phosphate:NADP+ 1-oxoreductase, EC 1.1.1.49
   NADP + beta-D-Glucose 6-phosphate ⇌ NADPH + H+ + 6-phospho-D-glucono-1-5-lactone  (cytosol)
   Genes: 1613_._128_._peg_._1720

16. 6-Phospho-D-glucono-1,5-lactone lactonohydrolase, EC 3.1.1.31
   H2O + 6-phospho-D-glucono-1-5-lactone → H+ + 6-Phospho-D-gluconate  (cytosol)
   Genes: 1613_._128_._peg_._1593 or 1613_._128_._peg_._4

Subsystem: Pentose phosphate pathway